De Novo Triacylglycerol Biosynthesis TG(18:1(11Z)/20:4(8Z,11Z,14Z,17Z)/20:4(8Z,11Z,14Z,17Z)) (SMP0066307, PW067317)

Organism: Mus musculus
Category: Metabolic

Summary:
A triglyceride (TG, triacylglycerol, TAG, or triacylglyceride) is an ester derived from glycerol and three fatty acids. Triglycerides are the main constituents of body fat in humans and other animals, as well as vegetable fat. They are also present in the blood to enable the bidirectional transference of adipose fat and blood glucose from the liver, and are a major component of human skin oils (Wikipedia). De novo biosynthesis of triglycerides is also known as the phosphatidic acid pathway, and it is mainly associated with the liver and adipose tissue. All membrane-localized enzymes are coloured dark green in the image. First, dihydroxyacetone phosphate (or glycerone phosphate) from glycolysis is used by the cytosolic enzyme glycerol-3-phosphate dehydrogenase [NAD(+)] to synthesize sn-glycerol 3-phosphate. Second, the mitochondrial outer membrane enzyme glycerol-3-phosphate acyltransferase esterifies an acyl-group to the sn-1 position of sn-glycerol 3-phosphate to form 1-acyl-sn-glycerol 3-phosphate (lysophosphatidic acid or LPA). The next three steps are localized to the endoplasmic reticulum membrane. The enzyme 1-acyl-sn-glycerol-3-phosphate acyltransferase converts LPA into phosphatidic acid (1,2-diacyl-sn-glycerol 3-phosphate) by esterifying an acyl-group to the sn-2 position of the glycerol backbone. Next, magnesium-dependent phosphatidate phosphatase catalyzes the conversion of phosphatidic acid into diacylglycerol. Last, the enzyme diacylglycerol O-acyltransferase synthesizes triacylglycerol from diacylglycerol and a fatty acyl-CoA.

Reactions:
1. NADH + Dihydroxyacetone phosphate + Hydrogen Ion => NAD + Glycerol 3-phosphate; catalyst: Glycerol-3-phosphate dehydrogenase [NAD(+)], cytoplasmic (Gpd1)
2. Glycerol 3-phosphate + cis-Vaccenoyl-CoA => Coenzyme A + LPA(18:1(11Z)/0:0); catalyst: Glycerol-3-phosphate acyltransferase 1, mitochondrial (Gpam)
3. Transport: LPA(18:1(11Z)/0:0) [Mitochondrial Outer Membrane] => LPA(18:1(11Z)/0:0) [Endoplasmic Reticulum Membrane]
4. Eicosatetraenoyl-CoA + LPA(18:1(11Z)/0:0) => Coenzyme A + PA(18:1(11Z)/20:4(8Z,11Z,14Z,17Z)); catalyst: 1-acyl-sn-glycerol-3-phosphate acyltransferase beta (Agpat2)
5. Water + PA(18:1(11Z)/20:4(8Z,11Z,14Z,17Z)) => DG(18:1(11Z)/20:4(8Z,11Z,14Z,17Z)/0:0) + Phosphate; catalyst: Phosphatidate phosphatase LPIN1 (Lpin1)
6. DG(18:1(11Z)/20:4(8Z,11Z,14Z,17Z)/0:0) + Eicosatetraenoyl-CoA => Coenzyme A + TG(18:1(11Z)/20:4(8Z,11Z,14Z,17Z)/20:4(8Z,11Z,14Z,17Z)); catalyst: Diacylglycerol O-acyltransferase 1 (Dgat1)

Linked pathways:
Glycolysis via Dihydroxyacetone phosphate

Proteins:
Diacylglycerol O-acyltransferase 1 (Dgat1, Q9Z2A7); Glycerol-3-phosphate acyltransferase 1, mitochondrial (Gpam, Q61586); Phosphatidate phosphatase LPIN1 (Lpin1, Q91ZP3); 1-acyl-sn-glycerol-3-phosphate acyltransferase beta (Agpat2, Q8K3K7); Glycerol-3-phosphate dehydrogenase [NAD(+)], cytoplasmic (Gpd1, P13707)

Metabolites:
Coenzyme A; DG(18:1(11Z)/20:4(8Z,11Z,14Z,17Z)/0:0); Dihydroxyacetone phosphate; Eicosatetraenoyl-CoA; Glycerol 3-phosphate; Hydrogen Ion; LPA(18:1(11Z)/0:0); NAD; NADH; PA(18:1(11Z)/20:4(8Z,11Z,14Z,17Z)); Phosphate; TG(18:1(11Z)/20:4(8Z,11Z,14Z,17Z)/20:4(8Z,11Z,14Z,17Z)); Water; cis-Vaccenoyl-CoA